Vitamin B6 metabolism in Yersinia pestis CO92
Subsystem of Yersinia pestis CO92_GCF_000009065.1.seed (wupeng1998/PEAR), a genome-scale metabolic model of Yersinia pestis CO92. It holds 12 reactions and 12 genes.
The model file names no subsystems; reactions are grouped by the subsystem or pathway that their identifiers have in BiGG, VMH, KEGG or MetaCyc, so a group may be only a fragment of its pathway.

1. pyridoxine 5'-phosphate synthase, EC 2.6.99.2
   1-deoxy-D-xylulose5-phosphate + 3-Amino-2-oxopropyl phosphate => 2 H2O + Phosphate + H+ + Pyridoxine phosphate  (cytosol)
   Genes: pdxJ [WP_002211569.1]

2. Pyridoxine 5-phosphate:oxygen oxidoreductase (deaminating), EC 1.4.3.5
   O2 + Pyridoxine phosphate => Pyridoxal phosphate + H2O2  (cytosol)
   Genes: pdxH [WP_002210959.1]

3. pyridoxal-5'-phosphate phosphohydrolase, EC 3.1.3.74
   H2O + Pyridoxal phosphate => Phosphate + Pyridoxal  (cytosol)
   Genes: yigL [WP_002211488.1] or YPO_RS06745 [WP_002210759.1] or cof [WP_002208632.1] or YPO_RS14100 [WP_002210349.1]

4. ATP:pyridoxal 5'-phosphotransferase, EC 2.7.1.35
   ATP + Pyridoxal => ADP + Pyridoxal phosphate + H+  (cytosol)
   Genes: pdxY [WP_002210961.1]

5. D-erythrose 4-phosphate:NAD+ oxidoreductase, EC 1.2.1.72
   H2O + NAD + D-Erythrose4-phosphate => NADH + 2 H+ + 4-Phosphoerythronate  (cytosol)
   Genes: epd [WP_002209964.1]

6. 4-phospho-D-erythronate:NAD+ 2-oxidoreductase, EC 1.1.1.290
   NAD + 4-Phosphoerythronate <=> NADH + H+ + 2-Oxo-3-hydroxy-4-phosphobutanoate  (cytosol)
   Genes: pdxB [WP_002209725.1]

7. O-Phospho-4-hydroxy-L-threonine:2-oxoglutarate aminotransferase, EC 2.6.1.52
   2-Oxoglutarate + 4-(Phosphonooxy)-threonine <=> L-Glutamate + 2-Oxo-3-hydroxy-4-phosphobutanoate  (cytosol)
   Genes: serC [WP_002211326.1]

8. NAD-dependent threonine 4-phosphate dehydrogenase, EC 1.1.1.262
   NAD + 4-(Phosphonooxy)-threonine <=> NADH + H+ + 2-Amino-3-oxo-4-phosphonooxybutyrate  (cytosol)
   Genes: pdxA [WP_002210489.1]

9. O-Phospho-4-hydroxy-L-threonine phospho-lyase (adding water), EC 4.2.3.1
   H2O + 4-(Phosphonooxy)-threonine => Phosphate + 4-Hydroxy-L-threonine  (cytosol)
   Genes: thrC [WP_002209239.1]

10. ATP:pyridoxine 5'-phosphotransferase, EC 2.7.1.-, 2.7.1.35
   ATP + Pyridoxol => ADP + H+ + Pyridoxine phosphate  (cytosol)
   Genes: pdxY [WP_002210961.1]

11. ATP:pyridoxal 5'-phosphotransferase, EC 2.7.1.35
   ATP + PM => ADP + H+ + Pyridoxamine phosphate  (cytosol)
   Genes: pdxY [WP_002210961.1]

12. Pyridoxamine-5'-phosphate:oxygen oxidoreductase (deaminating), EC 1.4.3.5
   H2O + O2 + Pyridoxamine phosphate => NH3 + Pyridoxal phosphate + H2O2  (cytosol)
   Genes: pdxH [WP_002210959.1]